One subsystem of AGORA2 Bacillus thuringiensis serovar pakistani str T13001, a genome-scale metabolic model of Bacillus thuringiensis serovar pakistani str T13001, version 2.01: 11 reactions and 8 genes.

- ATP + Cobinamide + H+ ⇌ Adenosyl cobinamide + triphosphate(5-) in the cytosol. Cobinamide adenyltransferase (EC 2.5.1.17), no gene assigned.
- Adenosyl cobinamide + ATP → Adenosyl cobinamide phosphate + ADP + H+ in the cytosol. Adenosyl cobinamide kinase (EC 2.7.1.156), no gene assigned.
- Adenosyl cobinamide phosphate + GTP + H+ → Adenosine-GDP-cobinamide + Diphosphate in the cytosol. Adenosyl cobinamide phosphate guanyltransferase (EC 2.7.1.156), no gene assigned.
- Adenosine-GDP-cobinamide + N1-(alpha-D-ribosyl)-5,6-dimethylbenzimidazole → Adenosylcobalamin + GMP + H+ in the cytosol. Adenosylcobalamin 5-phosphate synthase (EC 3.1.3.73), no gene assigned.
- 2 S-Adenosyl-L-methionine + Coproporphyrinogen III → 2 CO2 + 2 5-Deoxyadenosine + 2 L-methionine + Protoporphyrinogen IX in the cytosol. Oxygen Independent coproporphyrinogen-III oxidase (EC 1.3.99.22), encoded by BTHUR0005_RS04495.
- ATP + Cob(I)yrinate a,c diamide + H+ → Adenosyl cobyrinate diamide + triphosphate(5-) in the cytosol. cob(I)yrinic acid a,c-diamide adenosyltransferase (EC 2.5.1.17), encoded by 527027.3.4735_31.peg.
- N1-(5-Phospho-alpha-D-ribosyl)-5,6-dimethylbenzimidazole + H2O → phosphate + N1-(alpha-D-ribosyl)-5,6-dimethylbenzimidazole in the cytosol. alpha-ribazole 5-phosphate phosphatase (EC 3.1.3.-), no gene assigned.
- S-Adenosyl-L-methionine + Uroporphyrinogen III ⇌ S-Adenosyl-L-homocysteine + H+ + Precorrin 1 in the cytosol. S adenosyl L methionine uroporphyrinogen III C methyltransferase, encoded by BTHUR0005_RS06900 or BTHUR0005_RS09840.
- S-Adenosyl-L-methionine + Precorrin 1 ⇌ S-Adenosyl-L-homocysteine + dihydrosirohydrochlorin in the cytosol. S adenosyl L methionine precorrin 1 C methyltransferase, encoded by BTHUR0005_RS09840 or BTHUR0005_RS06900.
- dihydrosirohydrochlorin + NAD+ → H+ + NADH + sirohydrochlorin in the cytosol. sirohydrochlorin dehydrogenase (NAD) (EC 1.3.1.76, 2.1.1.107), encoded by 527027.3.4649_1.peg or 527027.3.4651_2.peg or 527027.3.5425_2.peg or 527027.3.5427_1.peg.
- Fe2+ + sirohydrochlorin → 3 H+ + Siroheme in the cytosol. sirohydrochlorin ferrochelatase (EC 2.1.1.107, 1.3.1.76, 4.99.1.4), no gene assigned.

Genes: BTHUR0005_RS04495, 527027.3.4735_31.peg, BTHUR0005_RS09840, BTHUR0005_RS06900, 527027.3.4649_1.peg, 527027.3.4651_2.peg, 527027.3.5425_2.peg, 527027.3.5427_1.peg

Subsystem: Vitamin B12 metabolism